GCA_001729785.1 (dienerlab/2026_strain_course): chitin degradation III (Serratia)
Organism: an organism or community that the file does not name
8 reactions and 1 gene.

1. chitobiose N-acetylglucosaminohydrolase (rxn00016_c0), EC 3.2.1.52
   H2O + Chitobiose -> 2 N-Acetyl-D-glucosamine  (cytosol)
   Genes: CP017183_1_1600

2. beta-D-Galactosyl-1,4-beta-D-glucosylceramide N-acetylhexosaminohydrolase (rxn02495_c0), EC 3.2.1.52
   H2O + GA2 -> LacCer + N-Acetyl-D-chondrosamine  (cytosol)
   Genes: CP017183_1_1600

3. Trihexosylceramide N-acetylhexosaminohydrolase (rxn02922_c0), EC 3.2.1.52
   H2O + Globoside -> N-Acetyl-D-chondrosamine + Trihexosylceramide  (cytosol)
   Genes: CP017183_1_1600

4. N-Acetyl-D-galactosaminyl-(N-acetylneuraminyl)-D-galactosyl-D- glucosylceramide N-acetylhexosaminohydrolase (rxn06737_c0), EC 3.2.1.52
   H2O + GM2 -> N-Acetyl-D-chondrosamine + GM3  (cytosol)
   Genes: CP017183_1_1600

5. chitobiose N-acetylglucosaminohydrolase (rxn15005_c0), EC 3.2.1.52
   H2O + Chitobiose -> 2 N-Acetyl-beta-D-glucosamine  (cytosol)
   Genes: CP017183_1_1600

6. beta-D-Galactosyl-1,4-beta-D-glucosylceramide N-acetylhexosaminohydrolase (rxn15406_c0), EC 3.2.1.52
   H2O + GA2 -> LacCer + N-Acetyl-beta-D-galactosamine  (cytosol)
   Genes: CP017183_1_1600

7. Trihexosylceramide N-acetylhexosaminohydrolase (rxn15451_c0), EC 3.2.1.52
   H2O + Globoside -> Trihexosylceramide + N-Acetyl-beta-D-galactosamine  (cytosol)
   Genes: CP017183_1_1600

8. N-Acetyl-D-galactosaminyl-(N-acetylneuraminyl)-D-galactosyl-D- glucosylceramide N-acetylhexosaminohydrolase (rxn15478_c0), EC 3.2.1.52
   H2O + GM2 -> GM3 + N-Acetyl-beta-D-galactosamine  (cytosol)
   Genes: CP017183_1_1600